One subsystem of KBase model GCF_000018545.1, a genome-scale metabolic model of Sinorhizobium fredii NGR234: 7 reactions and 6 genes.
The model file names no subsystems; reactions are grouped by the subsystem or pathway that their identifiers have in BiGG, VMH, KEGG or MetaCyc, so a group may be only a fragment of its pathway.

1. ATP:4-amino-5-hydroxymethyl-2-methylpyrimidine 5-phosphotransferase, EC 2.7.1.49
   ATP + Toxopyrimidine <-> ADP + H+ + 4-Amino-5-phosphomethyl-2-methylpyrimidine  (cytosol)
   Genes: NGR_b18410

2. ATP:4-amino-2-methyl-5-phosphomethylpyrimidine phosphotransferase, EC 2.7.4.7
   ATP + H+ + 4-Amino-5-phosphomethyl-2-methylpyrimidine <-> ADP + 4-Amino-2-methyl-5-diphosphomethylpyrimidine  (cytosol)
   Genes: NGR_b18410

3. 2-methyl-4-amino-5-hydroxymethylpyrimidine-diphosphate:4-methyl-5-(2-phosphoethyl)-thiazole 2-methyl-4-aminopyridine-5-methenyltransferase, EC 2.5.1.3
   4-Methyl-5--2-phosphoethyl-thiazole + 4-Amino-2-methyl-5-diphosphomethylpyrimidine <-> PPi + Thiamine phosphate  (cytosol)
   Genes: NGR_b02900

4. ATP:thiamin-phosphate phosphotransferase, EC 2.7.4.16
   ATP + H+ + Thiamine phosphate -> ADP + TPP  (cytosol)

5. ATP:thiamine diphosphotransferase, EC 2.7.6.2
   ATP + Thiamin <-> AMP + TPP + H+  (cytosol)
   Genes: NGR_c32580

6. glycine oxidase, EC 1.4.3.19
   Glycine -> 3 H+ + Iminoglycine  (cytosol)
   Genes: NGR_c24000 and NGR_b02920

7. 1-Deoxy-D-xylulose-5-phosphate pyruvate-lyase (carboxylating), EC 2.2.1.7
   Pyruvate + H+ + Glyceraldehyde3-phosphate -> CO2 + 1-deoxy-D-xylulose5-phosphate  (cytosol)
   Genes: NGR_c04950

Subsystem: Thiamine metabolism